One subsystem of 1383068.3 (emmamglass/PATHGENN), a genome-scale metabolic model of Campylobacter jejuni subsp. jejuni 00-2544: 4 reactions and 6 genes.
The model file names no subsystems; reactions are grouped by the subsystem or pathway that their identifiers have in BiGG, VMH, KEGG or MetaCyc, so a group may be only a fragment of its pathway.
Gene identifiers with a prefix, such as plk:CIK06_22400, appear to be sequence matches in KEGG and can belong to other species.

- o-Aminomuconate + H2O → 4-Oxalocrotonate + NH3 in the cytosol. 2-Aminomuconate Aminohydrolase (EC 3.5.99.5), encoded by plk:CIK06_22400 or ruf:TH63_01400.
- Indole-3-acetamide + H2O → Indoleacetate + NH3 in the cytosol. Indole Acetamide Hydrolase (EC 3.5.1.4), encoded by lagg:B0E33_10030 or vei:Veis_0353.
- 3-Indoleacetonitrile + 2 H2O ⇌ NH3 + Indoleacetate in the cytosol. 3-Indoleacetonitrile aminohydrolase (EC 3.5.5.1), encoded by cji:CJSA_0999.
- 2 3-Hydroxyanthranilate + 4 O2 → 2 O2- + Cinnavalininate + 2 H2O2 + 2 H+ in the cytosol. Hydorogen-peroxide:hydrogen-peroxide oxidoreductase (EC 1.11.1.21, 1.11.1.6), encoded by cje:Cj1385.

Subsystem: Tryptophan metabolism